One subsystem of EMBL GEMs Bacillus persicus B48 IBRC M 10115 DSM 25386 CECT 8001, a genome-scale metabolic model of Bacillus persicus B48 IBRC M 10115 DSM 25386 CECT 8001: 6 reactions and 6 genes.
The model file names no subsystems; reactions are grouped by the subsystem or pathway that their identifiers have in BiGG, VMH, KEGG or MetaCyc, so a group may be only a fragment of its pathway.

1. L-alanine dehydrogenase, EC 1.4.1.1
   L-Alanine + H2O + Nicotinamide adenine dinucleotide -> H+ + Nicotinamide adenine dinucleotide - reduced + Ammonium + Pyruvate  (cytosol)
   Genes: WP_090741589.1 or WP_090743953.1

2. Carboxyspermidine dehydrogenase, EC 1.5.1.43
   L-Aspartate 4-semialdehyde + H+ + Nicotinamide adenine dinucleotide phosphate - reduced + Putrescine -> H2O + Nicotinamide adenine dinucleotide phosphate + Carboxyspermidine  (cytosol)
   Genes: WP_090743699.1

3. Carboxynorspermidine decarboxylase, EC 4.1.1.96
   H+ + Carboxyspermidine -> CO2 + Spermidine  (cytosol)
   Genes: WP_090743701.1

4. Glutamate synthase (Ferredoxin)
   2-Oxoglutarate + L-Glutamine + 2 H+ + Ferredoxin (reduced form 4:2) -> 2 L-Glutamate + Ferredoxin (oxidized form 4:2)  (cytosol)
   Genes: WP_090750230.1

5. Ornithine transacetylase, EC 2.3.1.35
   N2-Acetyl-L-ornithine + L-Glutamate <-> N-Acetyl-L-glutamate + Ornithine  (cytosol)
   Genes: WP_090746515.1

6. Pyridoxal-5-phosphate synthase
   Glyceraldehyde 3-phosphate + L-Glutamine + Alpha-D-Ribose 5-phosphate -> L-Glutamate + H+ + 3 H2O + Phosphate + Pyridoxal 5'-phosphate  (cytosol)

Genes: WP_090741589.1, WP_090743953.1, WP_090743701.1, WP_090743699.1, WP_090750230.1, WP_090746515.1

Subsystem: Amino Acid Metabolism